TRUNC_070 (petemeng/metagenomics-best-practices): mono-trans, poly-cis decaprenyl phosphate biosynthesis
Organism: an organism or community that the file does not name
3 reactions and 1 gene.

- Isopentenyldiphosphate ⇌ DMAPP in the cytosol. Isopentenyl-diphosphate delta3-delta2-isomerase (EC 5.3.3.2), no gene assigned.
- Isopentenyldiphosphate + DMAPP ⇌ H+ + PPi + Geranyldiphosphate in the cytosol. Dimethylallyl-diphosphate:isopentenyl-diphosphate (EC 2.5.1.1), encoded by TRUNC_070__k141_40894_18.
- Isopentenyl phosphate ⇌ DMAP in the cytosol. Isopentenyl phosphate isomerase (EC 5.3.3.2), no gene assigned.